Histidine metabolism in Pseudoflavonifractor capillosus strain ATCC 29799
Subsystem of AGORA 1.03 Pseudoflavonifractor capillosus strain ATCC 29799, a genome-scale metabolic model of Pseudoflavonifractor capillosus strain ATCC 29799. It holds 12 reactions and 17 genes.

1. ATP phosphoribosyltransferase, EC 2.4.2.17
   ATP + 5-Phospho-alpha-D-ribose 1-diphosphate → Diphosphate + 1-(5-Phosphoribosyl)-ATP  (cytosol)
   Genes: 411467.6.peg.3037 and 411467.6.peg.3038

2. phosphoribosyl-ATP pyrophosphatase, EC 3.6.1.31
   Water + 1-(5-Phosphoribosyl)-ATP → proton + Diphosphate + 1-(5-Phosphoribosyl)-AMP  (cytosol)
   Genes: (411467.6.peg.3030 and 411467.6.peg.3031) or (411467.6.peg.3030 and 411467.6.peg.3031)

3. phosphoribosyl-AMP cyclohydrolase, EC 3.5.4.19
   Water + 1-(5-Phosphoribosyl)-AMP → 1-(5-Phosphoribosyl)-5-[(5-phosphoribosylamino)methylideneamino]imidazole-4-carboxamide  (cytosol)
   Genes: (411467.6.peg.3030 and 411467.6.peg.3031) or (411467.6.peg.3030 and 411467.6.peg.3031)

4. 1-(5-phosphoribosyl)-5-[(5-phosphoribosylamino)methylideneamino)imidazole-4-carboxamide isomerase, EC 5.3.1.16
   1-(5-Phosphoribosyl)-5-[(5-phosphoribosylamino)methylideneamino]imidazole-4-carboxamide ⇌ 5-[(5-phospho-1-deoxyribulos-1-ylamino)methylideneamino]-1-(5-phosphoribosyl)imidazole-4-carboxamide  (cytosol)
   Genes: 411467.6.peg.3033

5. Imidazole-glycerol-3-phosphate synthase, EC 2.4.2.-, 4.1.3.-, 4.3.2.
   L-glutamine + 5-[(5-phospho-1-deoxyribulos-1-ylamino)methylideneamino]-1-(5-phosphoribosyl)imidazole-4-carboxamide → 5-Amino-1-(5-Phospho-D-ribosyl)imidazole-4-carboxamide + D-erythro-1-(Imidazol-4-yl)glycerol 3-phosphate + L-glutamate(1-) + proton  (cytosol)
   Genes: 411467.6.peg.3034 or 411467.6.peg.757 or (411467.6.peg.763 and 411467.6.peg.764)

6. imidazoleglycerol-phosphate dehydratase, EC 4.2.1.19
   D-erythro-1-(Imidazol-4-yl)glycerol 3-phosphate → Water + 3-(Imidazol-4-yl)-2-oxopropyl phosphate  (cytosol)
   Genes: 411467.6.peg.3035

7. Histidinol-phosphate aminotransferase (EC 2.6.1.9)
   2-Oxoglutarate + L-Histidinol phosphate ⇌ L-glutamate(1-) + 3-(Imidazol-4-yl)-2-oxopropyl phosphate  (cytosol)
   Genes: 411467.6.peg.1850

8. histidinol-phosphatase, EC 3.1.3.15
   Water + L-Histidinol phosphate → L-Histidinol + hydrogenphosphate  (cytosol)
   Genes: 411467.6.peg.2172 or 411467.6.peg.3153 or 411467.6.peg.912

9. histidinol dehydrogenase, EC 1.1.1.23
   Water + L-Histidinol + 2 Nicotinamide adenine dinucleotide → 3 proton + L-histidine + 2 Nicotinamide adenine dinucleotide - reduced  (cytosol)
   Genes: 411467.6.peg.3036

10. L-histidinol:NAD+ oxidoreductase
   L-Histidinol + Nicotinamide adenine dinucleotide ⇌ proton + L-Histidinal + Nicotinamide adenine dinucleotide - reduced  (cytosol)
   Genes: 411467.6.peg.3036

11. L-histidinal:NAD+ oxidoreductase
   Water + L-Histidinal + Nicotinamide adenine dinucleotide → 2 proton + L-histidine + Nicotinamide adenine dinucleotide - reduced  (cytosol)
   Genes: 411467.6.peg.3036

12. Imidazole Acetaldeyde Dehydrogenase, EC 1.2.1.3
   Water + imidazole-4-acetaldehyde + Nicotinamide adenine dinucleotide → 2 proton + imidazol-4-ylacetate + Nicotinamide adenine dinucleotide - reduced  (cytosol)
   Genes: 411467.6.peg.2665 or 411467.6.peg.437